One subsystem of Fischerella-sp-NIES-3754 (paromita98/RECONSTRUCTION-OF-GENOME-SCALE-METABOLIC-MODEL), a genome-scale metabolic model of an organism or community that the file does not name: 5 reactions and 2 genes.

1. Phenyllactate:NAD+ oxidoreductase, EC 1.1.1.110, 1.1.1.222
   NAD + PLCT <-> H+ + NADH + Phenylpyruvate  (cytosol)
   Genes: NZ_AP017305_1_2850435_2851367
   MetaNetX MNXR106955

2. Phenyllactate:NADP+ oxidoreductase, EC 1.1.1.110, 1.1.1.222
   NADP + PLCT <-> H+ + NADPH + Phenylpyruvate  (cytosol)
   Genes: NZ_AP017305_1_2850435_2851367
   MetaNetX MNXR106956

3. 3,4-Dihydroxy-L-phenylalanine:2-oxoglutarate aminotransferase, EC 2.6.1.49
   2-Oxoglutarate + L-Dopa <-> L-Glutamate + 3-(3,4-Dihydroxyphenyl)pyruvate  (cytosol)
   Genes: NZ_AP017305_1_5583304_5581871
   KEGG R02077; MetaNetX MNXR107300

4. 4-hydroxyphenyllactate:NAD+ oxidoreductase, EC 1.1.1.110, 1.1.1.222
   NAD + HPL <-> H+ + NADH + p-hydroxyphenylpyruvate  (cytosol)
   Genes: NZ_AP017305_1_2850435_2851367
   KEGG R03336; MetaNetX MNXR94842

5. 4-Hydroxyphenyllactate:NADP+ oxidoreductase, EC 1.1.1.110, 1.1.1.222
   NADP + HPL <-> H+ + NADPH + p-hydroxyphenylpyruvate  (cytosol)
   Genes: NZ_AP017305_1_2850435_2851367
   KEGG R03338; MetaNetX MNXR108104

Genes: NZ_AP017305_1_2850435_2851367, NZ_AP017305_1_5583304_5581871

Subsystem: rosmarinic acid biosynthesis II